Cysteine Metabolism in an organism or community that the file does not name
Subsystem of E. coli iJR904 (bioasp/meneco-pp), a genome-scale metabolic model of an organism or community that the file does not name. It holds 6 reactions.
The model file names no subsystems; reactions are grouped by the subsystem or pathway that their identifiers have in BiGG, VMH, KEGG or MetaCyc, so a group may be only a fragment of its pathway.

- 3'-Phosphoadenylyl sulfate + Reduced thioredoxin => Sulfite + 2 H+ + Oxidized thioredoxin + Adenosine 3',5'-bisphosphate in the cytosol. Phosphoadenylyl-sulfate reductase (thioredoxin) (EC 1.8.4.8), no gene assigned.
- H2O + Adenosine 3',5'-bisphosphate => Phosphate + AMP C10H12N5O7P in the cytosol. 3',5'-bisphosphate nucleotidase (EC 3.1.3.7, 3.1.3.97), no gene assigned.
- 3 H2O + Hydrogen sulfide + 3 NADP+ <=> Sulfite + 5 H+ + 3 NADPH in the cytosol. Sulfite reductase (NADPH2) (EC 1.8.1.2), no gene assigned.
- ATP C10H12N5O13P3 + GTP C10H12N5O14P3 + H2O + Sulfate => Diphosphate + Phosphate + GDP C10H12N5O11P2 + Adenosine 5'-phosphosulfate in the cytosol. Sulfate adenyltransferase (EC 2.7.7.4), no gene assigned.
- Acetyl-CoA + ser-L <=> O-Acetyl-L-serine + CoA in the cytosol. Serine O-acetyltransferase (EC 2.3.1.30), no gene assigned.
- O-Acetyl-L-serine + Hydrogen sulfide => Acetate + H+ + cys-L in the cytosol. Cysteine synthase (EC 2.5.1.47, 2.5.1.65), no gene assigned.